One subsystem of BiGGr 562_55296, a genome-scale metabolic model of Escherichia coli (genome 562.55296): 7 reactions and 10 genes.
The model file names no subsystems; reactions are grouped by the subsystem or pathway that their identifiers have in BiGG, VMH, KEGG or MetaCyc, so a group may be only a fragment of its pathway.

1. Isocitrate lyase, EC 4.1.3.1
   isocitrate(3-) → glyoxylate + succinate(2-)  (cytosol)
   Genes: HPMMEPBK_03315

2. malate synthase, EC 2.3.3.9
   acetyl-CoA(4-) + glyoxylate + H2O → coenzyme A(4-) + hydron + (S)-malate(2-)  (cytosol)
   Genes: HPMMEPBK_03314 or HPMMEPBK_02230

3. malic enzyme (NAD), EC 1.1.1.38, 1.1.1.39
   (S)-malate(2-) + NAD(1-) → CO2 + NADH(2-) + pyruvate  (cytosol)
   Genes: HPMMEPBK_00595

4. malic enzyme (NADP), EC 1.1.1.40
   (S)-malate(2-) + NADP(3-) → CO2 + NADPH(4-) + pyruvate  (cytosol)
   Genes: HPMMEPBK_01615

5. inorganic triphosphatase, EC 3.6.1.25
   H2O + triphosphate(4-) → hydron + phosphate + diphosphate(3-)  (cytosol)
   Genes: HPMMEPBK_01657 or HPMMEPBK_01920 or HPMMEPBK_02312

6. phosphoenolpyruvate carboxykinase, EC 4.1.1.49
   ATP(4-) + oxaloacetate(2-) → ADP(3-) + CO2 + phosphonatoenolpyruvate  (cytosol)
   Genes: HPMMEPBK_02679

7. phosphoenolpyruvate carboxylase, EC 4.1.1.31
   CO2 + H2O + phosphonatoenolpyruvate → hydron + oxaloacetate(2-) + phosphate  (cytosol)
   Genes: HPMMEPBK_03257

Genes: HPMMEPBK_02679, HPMMEPBK_00595, HPMMEPBK_03315, HPMMEPBK_03257, HPMMEPBK_03314, HPMMEPBK_02230, HPMMEPBK_01615, HPMMEPBK_01657, HPMMEPBK_01920, HPMMEPBK_02312

Subsystem: Anaplerotic Reactions